Nitrogen metabolism - Stutzerimonas stutzeri DSM 10701
KEGG pathway psj00910
Organism: Stutzerimonas stutzeri DSM 10701 (Prokaryotes > Bacteria > other Gammaproteobacteria > Stutzerimonas)
Derived from the reference map by orthology, which does not show that the pathway is active here.
Class: Metabolism > Energy metabolism

[Denitrification, nitrate => nitrogen (module M00529, complete in this genome)]
1) Nitrate <=> Nitrite. Nitrite + Acceptor + H2O <=> Nitrate + Reduced acceptor (R00798, EC 1.7.99.-). Catalysed by nitrate reductase / nitrite oxidoreductase, alpha subunit: narG (PSJM300_10320); nitrate reductase / nitrite oxidoreductase, beta subunit: narH (PSJM300_10315); nitrate reductase gamma subunit: PSJM300_10305; nitrate reductase (cytochrome): PSJM300_06165; nitrate reductase (cytochrome), electron transfer subunit: PSJM300_06160.
  Alternative to step 1: Nitrate => Nitrite. 2 Ferrocytochrome + Nitrate <=> 2 Ferricytochrome + Nitrite + H2O (R03071, EC 1.9.6.1). Catalysed by nitrate reductase (cytochrome): PSJM300_06165.
2) Nitrite => Nitric oxide. Nitric oxide + H2O + Ferricytochrome c <=> Nitrite + Ferrocytochrome c + H+ (R00783, EC 1.7.2.1). Catalysed by nitrite reductase (NO-forming): PSJM300_08655; nitrite reductase (NO-forming) / hydroxylamine reductase: PSJM300_03240. Alternatively: Nitric oxide + H2O + Oxidized azurin <=> Nitrite + Reduced azurin + H+ (R00785, EC 1.7.2.1). Catalysed by nitrite reductase (NO-forming): PSJM300_08655; nitrite reductase (NO-forming) / hydroxylamine reductase: PSJM300_03240.
3) Nitric oxide => Nitrous oxide. 2 Nitric oxide + 2 Ferrocytochrome c + 2 H+ <=> Nitrous oxide + 2 Ferricytochrome c + H2O (R00294, EC 1.7.2.5). Catalysed by nitric oxide reductase subunit C: PSJM300_03260, PSJM300_16560; nitric oxide reductase subunit B: PSJM300_03265, PSJM300_16565.
4) Nitrous oxide => Nitrogen. Nitrogen + 2 Ferricytochrome c + H2O <=> Nitrous oxide + 2 Ferrocytochrome c + 2 H+ (R02804, EC 1.7.2.4). Catalysed by nitrous-oxide reductase: PSJM300_03110.

[Dissimilatory nitrate reduction, nitrate => ammonia (module M00530, complete in this genome)]
1) Nitrate => Nitrite. Reaction R00798 (narG, narH, PSJM300_10305, PSJM300_06165, PSJM300_06160), as in step 1 of module M00529. Alternatively: Nitrate + Hydroquinone <=> Nitrite + Quinone + H2O (R09497, EC 1.7.5.1). Catalysed by nitrate reductase / nitrite oxidoreductase, alpha subunit: narG; nitrate reductase / nitrite oxidoreductase, beta subunit: narH; nitrate reductase gamma subunit: PSJM300_10305. Alternatively: Reaction R03071 (PSJM300_06165), as in the alternative to step 1 of module M00529.
2) Nitrite => Ammonia. Ammonia + 3 NAD+ + 2 H2O <=> Nitrite + 3 NADH + 3 H+ (R00787, EC 1.7.1.15). Catalysed by nitrite reductase (NADH) large subunit: PSJM300_14185; nitrite reductase (NADH) small subunit: PSJM300_14180.

[Further reactions]
  Carbamoyl phosphate => Carbamate. ATP + Carbamate <=> ADP + Carbamoyl phosphate (R01395, EC 2.7.2.2). Catalysed by carbamate kinase: PSJM300_11080.
  Ammonia => L-Glutamine. ATP + L-Glutamate + Ammonia <=> ADP + Orthophosphate + L-Glutamine (R00253, EC 6.3.1.2). Catalysed by glutamine synthetase: PSJM300_17780, PSJM300_18625, PSJM300_18635.
  L-Glutamate <=> Ammonia. L-Glutamate + NAD+ + H2O <=> 2-Oxoglutarate + Ammonia + NADH + H+ (R00243, EC 1.4.1.2). Catalysed by glutamate dehydrogenase: PSJM300_08250.
  L-Glutamate <=> Ammonia. L-Glutamate + NADP+ + H2O <=> 2-Oxoglutarate + Ammonia + NADPH + H+ (R00248, EC 1.4.1.13, 1.4.1.4). Catalysed by glutamate dehydrogenase (NADP+): PSJM300_16630; glutamate synthase (NADPH) large chain: gltB (PSJM300_02745); glutamate synthase (NADPH) small chain: gltD (PSJM300_02750).
  L-Glutamine => L-Glutamate. 2 L-Glutamate + NADP+ <=> L-Glutamine + 2-Oxoglutarate + NADPH + H+ (R00114, EC 1.4.1.13). Catalysed by glutamate synthase (NADPH) large chain: gltB; glutamate synthase (NADPH) small chain: gltD.
  CO2 => HCO3-. HCO3- + H+ <=> CO2 + H2O (R10092, EC 4.2.1.1). Catalysed by carbonic anhydrase: PSJM300_01285, PSJM300_14935.
  HCO3- + Cyanate => Carbamate. Cyanate + H+ + HCO3- <=> CO2 + Carbamate (R03546, EC 4.2.1.104). Catalysed by cyanate lyase: PSJM300_16385.
  Hydroxylamine => Ammonia. Ammonia + NAD+ + H2O <=> Hydroxylamine + NADH + H+ (R00143, EC 1.7.99.1). Catalysed by nitrite reductase (NO-forming) / hydroxylamine reductase: PSJM300_03240.
  2-Nitropropane => Nitrite. Ethylnitronate + Oxygen + Reduced FMN <=> Acetaldehyde + Nitrite + FMN + H2O (R00025, EC 1.13.12.16). Catalysed by nitronate monooxygenase: PSJM300_02055, PSJM300_03010.

[Other genes on the map]
  PSJM300_10325: nitrate transporter [K02575]
  PSJM300_10335: nitrate/nitrite antiporter [K02575]

[Modules complete in this genome]
  Denitrification, nitrate => nitrogen (M00529)
  Dissimilatory nitrate reduction, nitrate => ammonia (M00530)
